Gut microbiome atlas model msp_0610: Nicotinate and nicotinamide metabolism
Organism: Fusobacterium nucleatum subsp. animalis (metagenomic species pangenome msp_0610)
14 reactions.
The model file names no subsystems; reactions are grouped by the subsystem or pathway that their identifiers have in BiGG, VMH, KEGG or MetaCyc, so a group may be only a fragment of its pathway.

- ATP + NAD => NADP + ADP in the cytosol. ATP:NAD+ 2'-phosphotransferase (EC 2.7.1.23), no gene assigned.
- ATP + Nicotinamide ribonucleotide <=> NAD + PPi in the cytosol. ATP:nicotinamide-nucleotide adenylyltransferase (EC 2.7.7.1, 2.7.7.18), no gene assigned.
- O2 + L-Aspartate => H2O2 + H+ + Iminoaspartate in the cytosol. L-aspartate oxidase (EC 1.4.3.16), no gene assigned.
- Glycerone-phosphate + Iminoaspartate => 2 H2O + Phosphate + H+ + Quinolinate in the cytosol. quinolinate synthase (EC 2.5.1.72), no gene assigned.
- CO2 + PPi + Nicotinate ribonucleotide <=> 2 H+ + PRPP + Quinolinate in the cytosol. Nicotinate-nucleotide:pyrophosphate phosphoribosyltransferase (EC 2.4.2.19), no gene assigned.
- PPi + Nicotinate ribonucleotide <=> H+ + PRPP + Niacin in the cytosol. Nicotinate D-ribonucleotide:pyrophosphate phosphoribosyltransferase (EC 2.4.2.11), no gene assigned.
- Phosphate + Nicotinate D-ribonucleoside <=> Niacin + Ribose 1-phosphate in the cytosol. Nicotinate D-ribonucleoside:orthophosphate ribosyltransferase (EC 2.4.2.1), no gene assigned.
- Phosphate + N-Ribosylnicotinamide <=> Nicotinamide + Ribose 1-phosphate in the cytosol. N-Ribosylnicotinamide:orthophosphate ribosyltransferase (EC 2.4.2.1), no gene assigned.
- H2O + Nicotinamide ribonucleotide => NH3 + Nicotinate ribonucleotide in the cytosol. Nicotinamide-D-ribonucleotide amidohydrolase (EC 3.5.1.42), no gene assigned.
- ATP + Nicotinate ribonucleotide <=> PPi + Deamido-NAD in the cytosol. ATP:nicotinamide-nucleotide adenylyltransferase (EC 2.7.7.1, 2.7.7.18), no gene assigned.
- ATP + NH3 + Deamido-NAD => NAD + PPi + AMP in the cytosol. Deamino-NAD+:ammonia ligase (AMP-forming) (EC 6.3.1.5), no gene assigned.
- H2O + ATP + L-Glutamine + Deamido-NAD => NAD + PPi + AMP + L-Glutamate in the cytosol. Deamido-NAD+:L-glutamine amido-ligase (AMP-forming) (EC 6.3.5.1), no gene assigned.
- H2O + Nicotinate ribonucleotide => Phosphate + H+ + Nicotinate D-ribonucleoside in the cytosol. Nicotinate D-ribonucleotide phosphohydrolase (EC 3.1.3.5), no gene assigned.
- H2O + Nicotinamide ribonucleotide => Phosphate + H+ + N-Ribosylnicotinamide in the cytosol. Nicotinamide ribonucleotide phosphohydrolase (EC 3.1.3.5), no gene assigned.